Phosphatidylinositol phosphate metabolism in Homo sapiens
Subsystem of blankName (saracardoso/Metabolic_Models), a genome-scale metabolic model of Homo sapiens. It holds 8 reactions and 9 genes.

reaction | equation | compartment | EC | gene rule | PMID
MAR02782: Phosphatidylinositol-3,4-Bisphosphate 4-Phosphatase | H2O + phosphatidylinositol-4,5-bisphosphate ⇌ 1-phosphatidyl-1D-myo-inositol-5-phosphate + Pi | nucleus | 3.1.3.66 | - | 11756679, 7556092, 7567999, 9295334, 9356448
MAR02784: Phosphatidylinositol-3,4,5-Trisphosphate 3-Phosphatase | 1-phosphatidyl-1D-myo-inositol-5-phosphate + H2O → PI pool + Pi | nucleus | 3.1.3.67 | - | 7556092, 9367831 Closed in the default model.
MAR03779: Phospholipase D | H2O + PI pool → H+ + inositol + phosphatidate-LD-PI pool | cytosol | 3.1.4.4 | PLD2 | 3135804 Closed in the default model.
MAR03786: Phospholipase D | H2O + PI pool → H+ + inositol + phosphatidate-LD-PI pool | endoplasmic reticulum | 3.1.4.4 | PLD1 | 3135804 Closed in the default model.
MAR02781: Phosphatidylinositol-3,4-Bisphosphate 4-Phosphatase | H2O + phosphatidylinositol-4,5-bisphosphate ⇌ Pi + 1-phosphatidyl-1D-myo-inositol-5-phosphate | mitochondria | 3.1.3.66 | OXSM | 11756679, 7556092, 7567999, 9295334, 9356448
MAR03303: 1-Phosphatidylinositol 4-Kinase | ATP + 1-phosphatidyl-1D-myo-inositol-5-phosphate → ADP + H+ + phosphatidylinositol-4,5-bisphosphate | mitochondria | 2.7.1.67 | PI4KB or PI4KA | 10358929, 11493657, 7961848, 9211928
MAR03004: 1-Phosphatidylinositol-4-Phosphate 5-Kinase | ATP + phosphatidylinositol-3,5-bisphosphate → ADP + H+ + phosphatidylinositol-3,4,5-trisphosphate | endoplasmic reticulum | 2.7.1.68 | PIP4K2A or PIP4K2C or PIP4K2B | 10231032, 10358929, 11493657, 9211928
MAR03776: Phosphatidylinositol-3,4,5-Trisphosphate 3-Phosphatase | H2O + phosphatidylinositol-3,4,5-trisphosphate ⇌ phosphatidylinositol-3,5-bisphosphate + Pi | endoplasmic reticulum | 3.1.3.67 | TPTE2 | 7556092